Vitamin B12 metabolism in Bacteroides sp 2 2 4
Subsystem of AGORA2 Bacteroides sp 2 2 4, a genome-scale metabolic model of Bacteroides sp 2 2 4, version 2.01. It holds 8 reactions and 6 genes.

1. Cobinamide adenyltransferase, EC 2.5.1.17
   ATP + Cobinamide + proton <-> Adenosyl cobinamide + triphosphate(5-)  (cytosol)
   Genes: 469590.5.peg.4418

2. Adenosyl cobinamide kinase, EC 2.7.1.156
   Adenosyl cobinamide + ATP -> Adenosyl cobinamide phosphate + ADP + proton  (cytosol)
   Genes: 469590.5.peg.3161

3. Adenosyl cobinamide phosphate guanyltransferase, EC 2.7.1.156
   Adenosyl cobinamide phosphate + GTP + proton -> Adenosine-GDP-cobinamide + Diphosphate  (cytosol)
   Genes: 469590.5.3161_35.peg

4. Adenosylcobalamin 5-phosphate synthase, EC 3.1.3.73
   Adenosine-GDP-cobinamide + N1-(alpha-D-ribosyl)-5,6-dimethylbenzimidazole -> Adenosylcobalamin + GMP + proton  (cytosol)
   Genes: 469590.5.3159_37.peg

5. cob(I)alamin adenosyltransferase, EC 2.5.1.17
   ATP + Cob(I)alamin + proton <-> Adenosylcobalamin + triphosphate(5-)  (cytosol)
   Genes: 469590.5.peg.4418

6. Adenosyl cobinamide kinase (GTP), EC 2.7.1.156
   Adenosyl cobinamide + GTP -> Adenosyl cobinamide phosphate + GDP + proton  (cytosol)
   Genes: 469590.5.peg.3161

7. cob(I)yrinic acid a,c-diamide adenosyltransferase, EC 2.5.1.17
   ATP + Cob(I)yrinate a,c diamide + proton -> Adenosyl cobyrinate diamide + triphosphate(5-)  (cytosol)
   Genes: 469590.5.4418_31.peg

8. alpha-ribazole 5-phosphate phosphatase, EC 3.1.3.-
   N1-(5-Phospho-alpha-D-ribosyl)-5,6-dimethylbenzimidazole + Water -> hydrogenphosphate + N1-(alpha-D-ribosyl)-5,6-dimethylbenzimidazole  (cytosol)
   Genes: 469590.5.peg.3158